# De Novo Triacylglycerol Biosynthesis TG(14:0/18:0/22:0) (SMP0095769, PW096792)

Organism: Drosophila melanogaster
Category: Metabolic

## Reactions and transport
1. NADH + Dihydroxyacetone phosphate + Hydrogen Ion => NAD + Glycerol 3-phosphate; enzyme: Glycerol-3-phosphate dehydrogenase [NAD(+)], cytoplasmic (Gpdh)
2. Tetradecanoyl-CoA + Glycerol 3-phosphate => Coenzyme A + LPA(14:0/0:0); enzyme: BcDNA.GH07066 (mino)
3. Transport: LPA(14:0/0:0) [Mitochondrial Outer Membrane] => LPA(14:0/0:0) [Endoplasmic Reticulum Membrane]
4. Stearoyl-CoA + LPA(14:0/0:0) => Coenzyme A + PA(14:0/18:0); enzyme: 1-acyl-sn-glycerol-3-phosphate acyltransferase (Agpat1)
5. Water + PA(14:0/18:0) => DG(14:0/18:0/0:0) + Phosphate; enzyme: Phosphatidate phosphatase (wun)
6. DG(14:0/18:0/0:0) + Docosanoyl-CoA => Coenzyme A + TG(14:0/18:0/22:0); enzyme: O-acyltransferase (CG8112)

## Linked pathways
Glycolysis via Dihydroxyacetone phosphate

## Proteins
Putative phosphatidate phosphatase (wun, Q9V576); BcDNA.GH07066 (mino, Q9Y137); O-acyltransferase (CG8112, Q8MYW9); 1-acyl-sn-glycerol-3-phosphate acyltransferase (Agpat1, Q9VYJ4); Glycerol-3-phosphate dehydrogenase [NAD(+)], cytoplasmic (Gpdh, Q9VML0)

## Metabolites
Coenzyme A; DG(14:0/18:0/0:0); Dihydroxyacetone phosphate; Docosanoyl-CoA; Glycerol 3-phosphate; Hydrogen Ion; LPA(14:0/0:0); NAD; NADH; PA(14:0/18:0); Phosphate; Stearoyl-CoA; TG(14:0/18:0/22:0); Tetradecanoyl-CoA; Water

## Description
A triglyceride (TG, triacylglycerol, TAG, or triacylglyceride) is an ester derived from glycerol and three fatty acids. Triglycerides are the main constituents of body fat in humans and other animals, as well as vegetable fat (Wikipedia). De novo biosynthesis of triglycerides is also known as the phosphatidic acid pathway. All membrane-localized enzymes are coloured dark green in the image. First, dihydroxyacetone phosphate (or glycerone phosphate) from glycolysis is used by the cytoplasmic enzyme glycerol-3-phosphate dehydrogenase [NAD(+)] to synthesize sn-glycerol 3-phosphate. Second, the mitochondrial outer membrane enzyme glycerol-3-phosphate acyltransferase esterifies an acyl-group to the sn-1 position of sn-glycerol 3-phosphate to form 1-acyl-sn-glycerol 3-phosphate (lysophosphatidic acid or LPA). The next three steps are localized to the endoplasmic reticulum membrane. The enzyme 1-acyl-sn-glycerol-3-phosphate acyltransferase converts LPA into phosphatidic acid (1,2-diacyl-sn-glycerol 3-phosphate) by esterifying an acyl-group to the sn-2 position of the glycerol backbone. Next, phosphatidate phosphatase catalyzes the conversion of phosphatidic acid into diacylglycerol. Last, the enzyme diacylglycerol O-acyltransferase synthesizes triacylglycerol from diacylglycerol and a fatty acyl-CoA.